One subsystem of SRR9274718.asm1 (Gibbons-Lab/2021_microbiome_course_data), a genome-scale metabolic model of an organism or community that the file does not name: 93 reactions and 41 genes.
The model file names no subsystems; reactions are grouped by the subsystem or pathway that their identifiers have in BiGG, VMH, KEGG or MetaCyc, so a group may be only a fragment of its pathway.

1. 3'-nucleotidase (UMP) (periplasm), EC 3.1.3.6
   3 UMP + H2O → Phosphate + Uridine  (periplasm)
   Genes: k141_36_38
   Rhea 27890, 27891; KEGG R01877; MetaNetX MNXR94932

2. 3'-nucleotidase (CMP) (periplasm), EC 3.1.3.6
   3 CMP + H2O → Cytidine + Phosphate  (periplasm)
   Genes: k141_36_38
   Rhea 27894, 27895; KEGG R02370; MetaNetX MNXR94934

3. 3'-nucleotidase (AMP) (periplasm), EC 3.1.3.6
   3 AMP + H2O → Adenosine + Phosphate  (periplasm)
   Genes: k141_36_38
   Rhea 27898, 27899; KEGG R01562; MetaNetX MNXR94935

4. 3'-nucleotidase (GMP) (periplasm), EC 3.1.3.6
   Guanosine 3 phosphate + H2O → Guanosine + Phosphate  (periplasm)
   Genes: k141_36_38
   Rhea 27862, 27863; KEGG R02148; MetaNetX MNXR94936

5. Adenylate kinase, EC 2.7.4.3
   AMP + ATP ⇌ 2 ADP  (cytosol)
   Genes: k141_6_188
   Rhea 12973, 12974; KEGG R00127; MetaNetX MNXR95450

6. Adentylate kinase (GTP), EC 2.7.4.10, 2.7.4.4
   AMP + GTP ⇌ ADP + GDP  (cytosol)
   Genes: k141_39_86 or k141_6_188
   Rhea 29863, 29864; MetaNetX MNXR95452

7. Adenylate cyclase, EC 4.6.1.1
   ATP → CAMP + Diphosphate  (cytosol)
   Genes: k141_34_174
   Rhea 15389, 15390; KEGG R00089; MetaNetX MNXR95444

8. 3',5'-cyclic-nucleotide phosphodiesterase, EC 3.1.4.17, 3.1.4.53
   CAMP + H2O → AMP + H+  (cytosol)
   Rhea 25277, 25278; KEGG R00191; MetaNetX MNXR95886

9. Adenosine kinase, EC 2.7.1.20, 2.7.1.74
   Adenosine + ATP → ADP + AMP + H+  (cytosol)
   Genes: k141_6_188
   Rhea 20824, 20825; KEGG R00185; MetaNetX MNXR95456

10. ADPribose diphosphatase, EC 3.6.1.13
   ADPribose + H2O → AMP + 2 H+ + Alpha-D-Ribose 5-phosphate  (cytosol)
   Genes: k141_44_134
   MetaNetX MNXR95480

11. Adenine phosphoribosyltransferase, EC 2.4.2.7, 2.4.2.8
   Adenine + 5-Phospho-alpha-D-ribose 1-diphosphate → AMP + Diphosphate  (cytosol)
   Genes: k141_44_5 or k141_6_132
   Rhea 16609, 16610; KEGG R00190; MetaNetX MNXR95482

12. Ap4A synthetase, EC 2.7.7
   2 ATP + H+ → P1,P4-Bis(5'-adenosyl) tetraphosphate + Diphosphate  (cytosol)
   Genes: k141_6_154
   Rhea 34935, 34936; MetaNetX MNXR95858

13. Ap4A hydrolase, EC 3.6.1.41
   P1,P4-Bis(5'-adenosyl) tetraphosphate + H2O → 2 ADP + 2 H+  (cytosol)
   Rhea 24252, 24253; KEGG R00125; MetaNetX MNXR95856

14. ATP amine hydrolysis (spontaneous), EC 3.5.4.17, 3.5.4.18
   ATP + H2O + H+ → ITP + Ammonium  (cytosol)
   Genes: none (spontaneous)
   Rhea 13037, 13038; KEGG R00088; MetaNetX MNXR96130

15. Adentylate kinase (ITP)
   AMP + ITP ⇌ ADP + IDP  (cytosol)
   Genes: k141_6_188
   Rhea 29867, 29868; MetaNetX MNXR95453

16. Nucleoside triphosphate pyrophosphorylase (itp), EC 3.6.1.-, 3.6.1.8, 3.6.1.9
   H2O + ITP → H+ + IMP + Diphosphate  (cytosol)
   Genes: k141_6_299
   Rhea 29399, 29400; KEGG R00720; MetaNetX MNXR102056

17. Cytidylate kinase (CMP), EC 2.7.4.14, 2.7.4.25
   ATP + CMP ⇌ ADP + CDP  (cytosol)
   Genes: k141_38_4
   Rhea 11600, 11601; KEGG R00512; MetaNetX MNXR97047

18. Nucleoside-diphosphate kinase (ATP:CDP), EC 2.7.4.6
   ATP + CDP ⇌ ADP + CTP  (cytosol)
   Genes: k141_6_188
   Rhea 25237, 25238; KEGG R00570; MetaNetX MNXR101936

19. Nucleoside-triphosphatase (CTP), EC 3.6.1.15, 3.6.1.5
   CTP + H2O → CDP + H+ + Phosphate  (cytosol)
   Genes: k141_6_300
   Rhea 29387, 29388; KEGG R00569; MetaNetX MNXR102045

20. Pyruvate kinase(4), EC 2.7.1.40
   CDP + H+ + Phosphoenolpyruvate → CTP + Pyruvate  (cytosol)
   Genes: k141_44_138
   KEGG R00572; MetaNetX MNXR103373

21. Nucleoside triphosphate pyrophosphorylase (ctp), EC 3.6.1.65, 3.6.1.8, 3.6.1.9
   CTP + H2O → CMP + H+ + Diphosphate  (cytosol)
   Genes: k141_6_571
   Rhea 27762, 27763; KEGG R00515; MetaNetX MNXR102053

22. Ribonucleoside triphosphate reductase  CTP, EC 1.17.4.2
   CTP + Reduced thioredoxin → DCTP + H2O + Oxidized thioredoxin  (cytosol)
   Genes: k141_6_583 or k141_7_13 or (k141_6_583 and k141_6_584)
   KEGG R02022; MetaNetX MNXR104076

23. DCTP deaminase, EC 3.5.4.13
   DCTP + H2O + H+ → DUTP + Ammonium  (cytosol)
   Genes: k141_35_14 or k141_6_122
   Rhea 22680, 22681; KEGG R02325; MetaNetX MNXR97201

24. DUTP diphosphatase, EC 3.6.1.-, 3.6.1.23, 3.6.1.9
   DUTP + H2O → DUMP + H+ + Diphosphate  (cytosol)
   Genes: k141_34_122 or k141_34_208 or k141_6_299
   Rhea 10248, 10249; KEGG R02100; MetaNetX MNXR97822

25. 5'-nucleotidase (dUMP), EC 3.1.3.5, 3.1.3.89
   DUMP + H2O → Deoxyuridine + Phosphate  (cytosol)
   Genes: k141_39_81
   Rhea 29355, 29356; KEGG R02102; MetaNetX MNXR102028

26. Thymidylate synthase, EC 2.1.1.45
   DUMP + 5,10-Methylenetetrahydrofolate → 7,8-Dihydrofolate + DTMP  (cytosol)
   Genes: k141_6_142
   Rhea 12104, 12105; KEGG R02101; MetaNetX MNXR104889

27. DTMP kinase, EC 2.7.4.12, 2.7.4.13, 2.7.4.9
   ATP + DTMP ⇌ ADP + DTDP  (cytosol)
   Genes: k141_6_367
   Rhea 13517, 13518; KEGG R02094; MetaNetX MNXR97804

28. Nucleoside-diphosphate kinase (ATP:dTDP), EC 2.7.4.6
   ATP + DTDP ⇌ ADP + DTTP  (cytosol)
   Genes: k141_6_188
   Rhea 27682, 27683; KEGG R02093; MetaNetX MNXR101937

29. Nucleoside triphosphate pyrophosphorylase (dttp), EC 3.6.1.19, 3.6.1.9
   DTTP + H2O → DTMP + H+ + Diphosphate  (cytosol)
   Genes: k141_34_122
   Rhea 28534, 28535; KEGG R11323; MetaNetX MNXR97809

30. 5'-nucleotidase (dTMP), EC 3.1.3.35, 3.1.3.5, 3.1.3.89
   DTMP + H2O → Phosphate + Thymidine  (cytosol)
   Genes: k141_39_81
   Rhea 11080, 11081; KEGG R01569; MetaNetX MNXR102035

31. Thymidine kinase (ATP:thymidine), EC 2.7.1.145, 2.7.1.21
   ATP + Thymidine → ADP + DTMP + H+  (cytosol)
   Genes: k141_6_367
   Rhea 19129, 19130; KEGG R01567; MetaNetX MNXR104885

32. Thymidine phosphorylase, EC 2.4.2.2, 2.4.2.4
   Phosphate + Thymidine ⇌ 2-Deoxy-D-ribose 1-phosphate + Thymine  (cytosol)
   Rhea 16037, 16038; KEGG R01570; MetaNetX MNXR104887

33. Purine-nucleoside phosphorylase (Deoxyinosine), EC 2.4.2.1, 2.4.2.4
   Deoxyinosine + Phosphate ⇌ 2-Deoxy-D-ribose 1-phosphate + Hypoxanthine  (cytosol)
   Rhea 27750, 27751; KEGG R02748; MetaNetX MNXR103348

34. Hypoxanthine phosphoribosyltransferase (Hypoxanthine), EC 2.4.2.8
   Hypoxanthine + 5-Phospho-alpha-D-ribose 1-diphosphate → IMP + Diphosphate  (cytosol)
   Genes: k141_6_132
   Rhea 17973, 17974; KEGG R01132; MetaNetX MNXR100752

35. Purine-nucleoside phosphorylase (Inosine), EC 2.4.2.1, 2.4.2.15
   Inosine + Phosphate ⇌ Hypoxanthine + Alpha-D-Ribose 1-phosphate  (cytosol)
   Rhea 27646, 27647; KEGG R01863; MetaNetX MNXR103347

36. Purine-nucleoside phosphorylase (Guanosine), EC 2.4.2.1, 2.4.2.15
   Guanosine + Phosphate ⇌ Guanine + Alpha-D-Ribose 1-phosphate  (cytosol)
   Rhea 13233, 13234; KEGG R02147; MetaNetX MNXR103345

37. Guanine deaminase, EC 3.5.4.3
   Guanine + H2O + H+ → Ammonium + Xanthine  (cytosol)
   Genes: k141_35_10
   Rhea 14665, 14666; KEGG R01676; MetaNetX MNXR100464

38. Xanthine phosphoribosyltransferase, EC 2.4.2.22, 2.4.2.8
   5-Phospho-alpha-D-ribose 1-diphosphate + Xanthine → Diphosphate + Xanthosine 5'-phosphate  (cytosol)
   Genes: k141_44_123 or k141_6_132
   Rhea 10800, 10801; KEGG R02142; MetaNetX MNXR105243

39. Guanine phosphoribosyltransferase, EC 2.4.2.22, 2.4.2.7, 2.4.2.8
   Guanine + 5-Phospho-alpha-D-ribose 1-diphosphate → GMP + Diphosphate  (cytosol)
   Genes: k141_44_5 or k141_6_132
   Rhea 25424, 25425; KEGG R01229; MetaNetX MNXR100409

40. Guanylate kinase (GMP:ATP), EC 2.7.4.8
   ATP + GMP ⇌ ADP + GDP  (cytosol)
   Genes: k141_39_86
   Rhea 20780, 20781; KEGG R00332; MetaNetX MNXR100144

41. RE2954
   DTDP + H+ + Phosphoenolpyruvate → DTTP + Pyruvate  (cytosol)
   Genes: k141_44_138

42. Uridylate kinase (dUMP), EC 2.7.4.13, 2.7.4.4, 2.7.4.9
   ATP + DUMP ⇌ ADP + DUDP  (cytosol)
   Genes: k141_38_4 or k141_44_29 or k141_6_367
   Rhea 30655, 30656; KEGG R02098; MetaNetX MNXR105160

43. Nucleoside-diphosphate kinase (ATP:dUDP), EC 2.7.4.6
   ATP + DUDP ⇌ ADP + DUTP  (cytosol)
   Genes: k141_6_188
   Rhea 28582, 28583; KEGG R02331; MetaNetX MNXR101938

44. Nucleoside-diphosphate kinase (ATP:dCDP), EC 2.7.4.6
   ATP + DCDP ⇌ ADP + DCTP  (cytosol)
   Genes: k141_6_188
   Rhea 27678, 27679; KEGG R02326; MetaNetX MNXR101939

45. Nucleoside triphosphate pyrophosphorylase (dctp), EC 3.6.1.12, 3.6.1.65, 3.6.1.9
   DCTP + H2O → DCMP + H+ + Diphosphate  (cytosol)
   Genes: k141_34_122 or k141_6_571
   Rhea 22636, 22637; KEGG R01668; MetaNetX MNXR97203

46. Cytidylate kinase (dCMP), EC 2.7.4.13, 2.7.4.14, 2.7.4.25
   ATP + DCMP ⇌ ADP + DCDP  (cytosol)
   Genes: k141_38_4
   Rhea 25094, 25095; KEGG R01665; MetaNetX MNXR97053

47. Ribonucleoside-triphosphate reductase (CTP) (flavodoxin)
   CTP + Flavodoxin (reduced) - obsolete → DCTP + Flavodoxin (oxidized) - obsolete + H2O  (cytosol)
   Genes: k141_6_583 or (k141_6_583 and k141_6_584)
   MetaNetX MNXR104077

48. Ribonucleoside-diphosphate reductase (CDP), EC 1.17.4.1
   CDP + Reduced thioredoxin → DCDP + H2O + Oxidized thioredoxin  (cytosol)
   Genes: k141_7_13
   KEGG R02024; MetaNetX MNXR104064

49. Deoxyadenylate kinase, EC 2.7.4.11, 2.7.4.13, 2.7.4.3
   ATP + DAMP ⇌ ADP + DADP  (cytosol)
   Genes: k141_6_188
   Rhea 23100, 23101; KEGG R01547; MetaNetX MNXR96117

50. Nucleoside-diphosphate kinase (ATP:dADP), EC 2.7.4.6
   ATP + DADP ⇌ ADP + DATP  (cytosol)
   Genes: k141_6_188
   Rhea 27674, 27675; KEGG R01137; MetaNetX MNXR101940

51. DATP amine hydrolysis (spontaneous)
   DATP + H2O + H+ → DITP(4-) + Ammonium  (cytosol)
   Genes: none (spontaneous)
   MetaNetX MNXR97174

52. Nucleoside triphosphate pyrophosphorylase (ditp), EC 3.6.1.-, 3.6.1.66
   DITP(4-) + H2O → DIMP C10H12N4O7P + H+ + Diphosphate  (cytosol)
   Genes: k141_6_299
   Rhea 28342, 28343; KEGG R03531; MetaNetX MNXR102050

53. 5'-nucleotidase (dIMP)
   DIMP C10H12N4O7P + H2O → Deoxyinosine + Phosphate  (cytosol)
   Rhea 29383, 29384; MetaNetX MNXR102031

54. Deoxycytidine deaminase, EC 3.5.4.5
   Deoxycytidine + H2O + H+ → Deoxyuridine + Ammonium  (cytosol)
   Genes: k141_6_122
   Rhea 13433, 13434; KEGG R02485; MetaNetX MNXR97207

55. Diguanylate cyclase
   2 GTP → Cyclic diguanosine monophosphate + 2 Diphosphate  (cytosol)
   Genes: k141_41_99 or k141_44_150 or k141_6_252
   MetaNetX MNXR97353

56. Dihydrouracil dehydrogenase (NAD), EC 1.3.1.1
   5,6-dihydrouracil + NAD+ ⇌ H+ + NADH + Uracil  (cytosol)
   Genes: k141_6_498
   Rhea 20189, 20190; KEGG R00977; MetaNetX MNXR97816

57. Uracil phosphoribosyltransferase, EC 2.4.2.9
   5-Phospho-alpha-D-ribose 1-diphosphate + Uracil → Diphosphate + UMP  (cytosol)
   Genes: k141_6_402
   Rhea 13017, 13018; KEGG R00966; MetaNetX MNXR105142

58. 5'-nucleotidase (UMP), EC 3.1.3.5
   H2O + UMP → Phosphate + Uridine  (cytosol)
   Genes: k141_39_81
   Rhea 29359, 29360; KEGG R00963; MetaNetX MNXR102032

59. UMP kinase, EC 2.7.4.14, 2.7.4.22, 2.7.4.4
   ATP + UMP ⇌ ADP + UDP  (cytosol)
   Genes: k141_38_4 or k141_44_29 or (k141_38_4 and k141_44_29)
   Rhea 24400, 24401; KEGG R00158; MetaNetX MNXR105118

60. GTP diphosphohydrolase, EC 3.6.1.5
   GTP + 2 H2O → GMP + 2 H+ + 2 Phosphate  (cytosol)
   Genes: k141_34_209
   MetaNetX MNXR100458

61. GTP amine hydrolysis (spontaneous)
   GTP + H2O + H+ → Ammonium + XTP  (cytosol)
   Genes: none (spontaneous)
   MetaNetX MNXR100459

62. Nucleoside triphosphate pyrophosphorylase (xtp), EC 3.6.1.-, 3.6.1.66
   H2O + XTP → H+ + Diphosphate + Xanthosine 5'-phosphate  (cytosol)
   Genes: k141_6_299
   Rhea 28610, 28611; KEGG R02720; MetaNetX MNXR102051

63. Guanylate cyclase, EC 4.6.1.1, 4.6.1.2
   GTP → 3',5'-Cyclic GMP + Diphosphate  (cytosol)
   Genes: k141_34_176 or k141_41_99
   Rhea 13665, 13666; KEGG R00434; MetaNetX MNXR100463

64. 3',5'-cyclic-nucleotide phosphodiesterase, EC 3.1.4.17, 3.1.4.35
   3',5'-Cyclic GMP + H2O → GMP + H+  (cytosol)
   Genes: k141_41_99
   Rhea 16957, 16958; KEGG R01234; MetaNetX MNXR100078

65. Inosine hydrolase, EC 3.2.2.1, 3.2.2.2, 3.2.2.8
   H2O + Inosine → Hypoxanthine + D-Ribose  (cytosol)
   Genes: k141_34_26 or k141_41_23
   Rhea 16657, 16658; KEGG R01770; MetaNetX MNXR100844

66. Linear diguanylate phosphodiesterase
   5-Phosphoguanylyl(3->5)guanosine + H2O → 2 GMP + H+  (cytosol)
   Genes: k141_41_99
   MetaNetX MNXR101036

67. Nucleoside-diphosphate kinase (ATP:GDP), EC 2.7.4.6
   ATP + GDP ⇌ ADP + GTP  (cytosol)
   Genes: k141_6_188
   Rhea 27686, 27687; KEGG R00330; MetaNetX MNXR96119

68. Nucleoside-diphosphate kinase (ATP:UDP), EC 2.7.4.6
   ATP + UDP ⇌ ADP + UTP  (cytosol)
   Genes: k141_6_188
   Rhea 25098, 25099; KEGG R00156; MetaNetX MNXR101935

69. Nucleoside triphosphate pyrophosphorylase (utp), EC 3.6.1.8, 3.6.1.9
   H2O + UTP → H+ + Diphosphate + UMP  (cytosol)
   Genes: k141_6_299
   Rhea 29395, 29396; KEGG R00662; MetaNetX MNXR102055

70. Ribonucleoside triphosphate reductase  UTP, EC 1.17.4.2
   Reduced thioredoxin + UTP → DUTP + H2O + Oxidized thioredoxin  (cytosol)
   Genes: k141_6_583 or k141_7_13 or (k141_6_583 and k141_6_584)
   KEGG R02023; MetaNetX MNXR104079

71. Ribonucleoside-triphosphate reductase (UTP) (flavodoxin)
   Flavodoxin (reduced) - obsolete + UTP → DUTP + Flavodoxin (oxidized) - obsolete + H2O  (cytosol)
   Genes: k141_6_583 or (k141_6_583 and k141_6_584)
   MetaNetX MNXR104080

72. Nicotinate-nucleotide adenylyltransferase, EC 2.7.7.1, 2.7.7.18
   ATP + H+ + Nicotinate D-ribonucleotide ⇌ Deamino-NAD+ + Diphosphate  (cytosol)
   Genes: k141_29_113
   Rhea 22860, 22861; KEGG R03005; MetaNetX MNXR101978

73. 5'-nucleotidase (UMP), EC 3.1.3.5
   H2O + UMP → Phosphate + Uridine  (periplasm)
   Genes: k141_36_38
   Rhea 29359, 29360; KEGG R00963; MetaNetX MNXR102032

74. 5'-nucleotidase (CMP), EC 3.1.3.5, 3.1.3.91
   CMP + H2O → Cytidine + Phosphate  (periplasm)
   Genes: k141_36_38
   Rhea 29367, 29368; KEGG R00511; MetaNetX MNXR102034

75. 5'-nucleotidase (AMP), EC 3.1.3.5
   AMP + H2O → Adenosine + Phosphate  (periplasm)
   Genes: k141_36_38
   Rhea 29375, 29376; KEGG R00183; MetaNetX MNXR102037

76. 5'-nucleotidase (GMP), EC 3.1.3.5
   GMP + H2O → Guanosine + Phosphate  (periplasm)
   Genes: k141_36_38
   Rhea 27714, 27715; KEGG R01227; MetaNetX MNXR100381

77. Nucleoside-triphosphatase (GTP), EC 3.6.1.15, 3.6.1.5, 3.6.5.1, 3.6.5.2, 3.6.5.3, 3.6.5.4, 3.6.5.5, 3.6.5.6
   GTP + H2O → GDP + H+ + Phosphate  (cytosol)
   Genes: k141_34_95 or k141_39_93 or k141_6_176 or (k141_39_92 and k141_39_93)
   Rhea 19669, 19670; KEGG R00335; MetaNetX MNXR102043

78. Nucleoside triphosphate pyrophosphorylase (gtp), EC 3.6.1.-, 3.6.1.8, 3.6.1.9
   GTP + H2O → GMP + H+ + Diphosphate  (cytosol)
   Genes: k141_6_299 or k141_6_571
   Rhea 29391, 29392; KEGG R00426; MetaNetX MNXR102052

79. Nucleoside triphosphate tripolyhydrolase
   GTP + H2O → Guanosine + Inorganic triphosphate  (cytosol)
   Genes: k141_6_34
   Rhea 30559, 30560; MetaNetX MNXR102058

80. Pyruvate kinase(2), EC 2.7.1.40
   H+ + Phosphoenolpyruvate + UDP → Pyruvate + UTP  (cytosol)
   Genes: k141_44_138
   KEGG R00659; MetaNetX MNXR103372

81. Pyruvate kinase(3), EC 2.7.1.40
   GDP + H+ + Phosphoenolpyruvate → GTP + Pyruvate  (cytosol)
   Genes: k141_44_138
   Rhea 30295, 30296; KEGG R00430; MetaNetX MNXR100460

82. Ribonucleoside-diphosphate reductase (ADP), EC 1.17.4.1
   ADP + Reduced thioredoxin → DADP + H2O + Oxidized thioredoxin  (cytosol)
   Genes: k141_7_13
   KEGG R02017; MetaNetX MNXR104060

83. Ribonucleoside-diphosphate reductase (GDP), EC 1.17.4.1
   GDP + Reduced thioredoxin → DGDP + H2O + Oxidized thioredoxin  (cytosol)
   Genes: k141_7_13
   KEGG R02019; MetaNetX MNXR104062

84. Deoxyguanylate kinase (dGMP:ATP), EC 2.7.4.12, 2.7.4.13, 2.7.4.8
   ATP + DGMP ⇌ ADP + DGDP  (cytosol)
   Genes: k141_39_86
   Rhea 12697, 12698; KEGG R02090; MetaNetX MNXR97320

85. Nucleoside-diphosphate kinase (ATP:dGDP), EC 2.7.4.6
   ATP + DGDP ⇌ ADP + DGTP  (cytosol)
   Genes: k141_6_188
   Rhea 27690, 27691; KEGG R01857; MetaNetX MNXR96118

86. Nucleoside triphosphate pyrophosphorylase (dgtp), EC 3.6.1.-, 3.6.1.19, 3.6.1.9
   DGTP + H2O → DGMP + H+ + Diphosphate  (cytosol)
   Genes: k141_6_299 or k141_6_571
   Rhea 28362, 28363; KEGG R01855; MetaNetX MNXR102049

87. Nucleoside triphosphate tripolyhydrolase, EC 3.1.5.1
   DGTP + H2O → Deoxyguanosine + Inorganic triphosphate  (cytosol)
   Genes: k141_6_34
   Rhea 15193, 15194; KEGG R01856; MetaNetX MNXR102057

88. Ribonucleoside-diphosphate reductase (UDP), EC 1.17.4.1
   Reduced thioredoxin + UDP → DUDP + H2O + Oxidized thioredoxin  (cytosol)
   Genes: k141_7_13
   KEGG R02018; MetaNetX MNXR104066

89. Ribonucleoside triphosphate reductase  ATP, EC 1.17.4.2
   ATP + Reduced thioredoxin → DATP + H2O + Oxidized thioredoxin  (cytosol)
   Genes: k141_6_583 or k141_7_13 or (k141_6_583 and k141_6_584)
   KEGG R02014; MetaNetX MNXR104070

90. Ribonucleoside-triphosphate reductase (ATP) (flavodoxin)
   ATP + Flavodoxin (reduced) - obsolete → DATP + Flavodoxin (oxidized) - obsolete + H2O  (cytosol)
   Genes: k141_6_583 or (k141_6_583 and k141_6_584)
   MetaNetX MNXR104071

91. Ribonucleoside triphosphate reductase  GTP, EC 1.17.4.2
   GTP + Reduced thioredoxin → DGTP + H2O + Oxidized thioredoxin  (cytosol)
   Genes: k141_6_583 or k141_7_13 or (k141_6_583 and k141_6_584)
   KEGG R02020; MetaNetX MNXR104073

92. Ribonucleoside-triphosphate reductase (GTP) (flavodoxin)
   Flavodoxin (reduced) - obsolete + GTP → DGTP + Flavodoxin (oxidized) - obsolete + H2O  (cytosol)
   Genes: k141_6_583 or (k141_6_583 and k141_6_584)
   MetaNetX MNXR104074

93. Xanthosine hydrolase, EC 3.2.2.1
   H2O + Xanthosine → D-Ribose + Xanthine  (cytosol)
   Genes: k141_34_26
   Rhea 27994, 27995; KEGG R02143; MetaNetX MNXR105245

Subsystem: Nucleotide Salvage Pathway